blankName (saracardoso/Metabolic_Models): Fatty acid oxidation (part 1 of 3)
Organism: Homo sapiens
455 reactions and 65 genes.

1. Transport into the Mitochondria (Carnitine) (MAR00064)
   ocosatetraenoylcarnitine [cytosol] ⇌ ocosatetraenoylcarnitine [mitochondria]
   Genes: SLC25A20

2. Aldehyde Dehydrogenase (Pristanal, NAD) (MAR00067)
   H2O + NAD+ + 2(S)-pristanal → 2 H+ + NADH + pristanic acid  (cytosol)
   Genes: ALDH3A2
   Evidence: PMID 11591435, 8528251

3. Fatty-Acid- Coenzyme A Ligase (MAR00739), EC 6.2.1.3
   ATP + CoA + pristanic acid → AMP + PPi + Pristanoyl Coenzyme A  (cytosol)
   Genes: SLC27A2
   Evidence: PMID 11591435

4. Transport into the Mitochondria (Carnitine) (MAR00076)
   eicosanoylcarnitine [cytosol] ⇌ eicosanoylcarnitine [mitochondria]
   Genes: SLC25A20

5. C160 Transport into the Mitochondria (MAR00102)
   L-palmitoylcarnitine [cytosol] ⇌ L-palmitoylcarnitine [mitochondria]
   Genes: SLC25A20
   Evidence: PMID 14598172

6. C161 Transport into the Mitochondria (MAR00106), EC 2.3.1.21
   palmitoleoyl-carnitine [cytosol] ⇌ palmitoleoyl-carnitine [mitochondria]
   Genes: SLC25A20

7. C180 Transport into the Mitochondria (MAR00107)
   stearoylcarnitine [cytosol] ⇌ stearoylcarnitine [mitochondria]
   Genes: SLC25A20
   Evidence: PMID 14598172

8. Arachidonic Acid Transport into the Mitochondria (MAR00111)
   arachidonyl-carnitine [cytosol] ⇌ arachidonyl-carnitine [mitochondria]
   Genes: SLC25A20
   Evidence: PMID 14598172

9. C226 Transport into the Mitochondria (MAR00112)
   docosahexaenoylcarnitine [cytosol] ⇌ docosahexaenoylcarnitine [mitochondria]
   Evidence: PMID 14598172

10. Transport into the Mitochondria (Carnitine) (MAR00128)
   (7Z,10Z,13Z,16Z,19Z)-docosapentaenoylcarnitine [cytosol] ⇌ (7Z,10Z,13Z,16Z,19Z)-docosapentaenoylcarnitine [mitochondria]
   Genes: SLC25A20

11. Transport into the Mitochondria (Carnitine) (MAR00143), EC 3.5.4.12
   (4Z,7Z,10Z,13Z,16Z)-docosapentaenoylcarnitine [cytosol] ⇌ (4Z,7Z,10Z,13Z,16Z)-docosapentaenoylcarnitine [mitochondria]
   Genes: SLC25A20

12. Transport into the Mitochondria (Carnitine) (MAR00252)
   eicosatrienoylcarnitine [cytosol] ⇌ eicosatrienoylcarnitine [mitochondria]
   Genes: SLC25A20

13. Transport of 2, 6 Dimethylheptanoyl Carnitine, Mitochondrial (MAR00286), EC 2.5.1.1
   2,6-dimethylheptanoyl-carnitine [cytosol] → 2,6-dimethylheptanoyl-carnitine [mitochondria] Closed in the default model.

14. 4, 8 Dimethylnonanoyl Carnitine Transport, Mitochondrial (MAR00315), EC 2.3.1.21
   4,8-dimethylnonanoylcarnitine [cytosol] ⇌ 4,8-dimethylnonanoylcarnitine [mitochondria]
   Evidence: PMID 9299016, 9819701

15. Transport of 8Z,11Z,14Z,17Z-Eicosatetraenoylcarnitine, Mitochondrial (MAR00451)
   (8Z,11Z,14Z,17Z)-eicosatetraenoylcarnitine [cytosol] ⇌ (8Z,11Z,14Z,17Z)-eicosatetraenoylcarnitine [mitochondria]
   Genes: SLC25A20

16. Fatty-Acid- Coenzyme A Ligase (MAR00737), EC 6.2.1.3
   ATP + CoA + elaidate ⇌ (2E)-octadecenoyl-CoA + AMP + PPi  (cytosol)
   Genes: ACSL1
   Evidence: PMID 15292367

17. Carnitine O-Palmitoyltransferase (MAR00452), EC 2.3.1.21
   (2E)-octadecenoyl-CoA + L-carnitine → (9E)-octadecenoylcarnitine + CoA  (cytosol)
   Genes: CPT1A or CPT1C or CPT1B Closed in the default model.

18. Transport of (9E)-Octadecenoylcarnitine, Mitochondrial (MAR00465), EC 2.3.1.21
   (9E)-octadecenoylcarnitine [cytosol] ⇌ (9E)-octadecenoylcarnitine [mitochondria]
   Genes: SLC25A20

19. Carnitine Transferase (MAR00455), EC 2.6.1.1
   (9E)-octadecenoylcarnitine + CoA ⇌ (2E)-octadecenoyl-CoA + L-carnitine  (mitochondria)
   Genes: CPT2

20. Beta Oxidation Fatty Acid (MAR00778), EC 4.2.1.74
   (2E)-octadecenoyl-CoA + 5 CoA + 4 FAD + 5 H2O + 5 NAD+ → 5 acetyl-CoA + 4 FADH2 + 5 H+ + 5 NADH + octanoyl-CoA  (mitochondria)
   Genes: ACADM or ACADS Closed in the default model.

21. Acetyl Coenzyme A C-Acyltransferase (MAR03381), EC 2.3.1.16
   CoA + 3-Oxo-Cis-8-Tetradecenoyl Coenzyme A ⇌ acetyl-CoA + Cis-6-Dodecenoyl Coenzyme A  (mitochondria)
   Genes: HADHA or HADHB or ACAA2
   Evidence: PMID 10407780, 7775433

22. Acyl Coenzyme A Oxidase (MAR03997), EC 1.3.3.6
   O2 + Cis-6-Dodecenoyl Coenzyme A → H2O2 + trans,cis-lauro-2,6-dienoyl-CoA  (mitochondria)
   Genes: ACOX1
   Evidence: PMID 11356164, 7775433

23. Beta Oxidation of Med/Long Chain Fatty Acid (MAR01009), EC 1.3.99.3
   3 CoA + 3 FAD + 3 H2O + 3 NAD+ + octanoyl-CoA → 4 acetyl-CoA + 3 FADH2 + 3 H+ + 3 NADH  (mitochondria)
   Genes: ACADM or ACADS
   Evidence: PMID 2565344, 3035565 Closed in the default model.

24. Trans-Oct-2-Enoyl Coenzyme A Reductase (MAR02148), EC 1.3.1.38
   NADP+ + octanoyl-CoA ⇌ (2E)-octenoyl-CoA + H+ + NADPH  (mitochondria)
   Genes: PECR or MECR
   Evidence: PMID 12654921

25. Acyl-CoA Oxidase (MAR02369), EC 1.3.3.6
   octanoyl-CoA + ubiquinone → (2E)-octenoyl-CoA + ubiquinol  (mitochondria)
   Genes: ACOX3 or ACOX1
   Evidence: PMID 17603022, 1774065, 3597357, 6240978, 7876265 Closed in the default model.

26. Fatty Acid Beta Oxidation (C8->C6), Mitochondrial (MAR06329)
   CoA + FAD + H2O + NAD+ + octanoyl-CoA → acetyl-CoA + FADH2 + H+ + hexanoyl-CoA + NADH  (mitochondria)
   Genes: ACADM and ECHS1 and HADH and ACAA2
   Evidence: PMID 20195903, 20490924, 17143551

27. Acyl-CoA Oxidase (MAR02372), EC 1.3.3.6
   hexanoyl-CoA + ubiquinone → (2E)-hexenoyl-CoA + ubiquinol  (mitochondria)
   Genes: ACOX3 or ACOX1
   Evidence: PMID 17603022, 1774065, 3597357, 6240978, 7876265 Closed in the default model.

28. Trans-Hex-2-Enoyl Coenzyme A Reductase (MAR02207), EC 1.3.1.38
   (2E)-hexenoyl-CoA + H+ + NADPH → hexanoyl-CoA + NADP+  (mitochondria)
   Genes: PECR or MECR
   Evidence: PMID 12654921 Closed in the default model.

29. Fatty Acid Beta Oxidation (C6->C4), Mitochondrial (MAR06283)
   CoA + FAD + H2O + hexanoyl-CoA + NAD+ → acetyl-CoA + butyryl-CoA + FADH2 + H+ + NADH  (mitochondria)
   Genes: ACADM and ECHS1 and HADH and ACAA2
   Evidence: PMID 20195903, 20490924, 17143551

30. Fatty Acid Beta Oxidation (C4->C2), Mitochondrial (MAR05449)
   butyryl-CoA + CoA + FAD + H2O + NAD+ → 2 acetyl-CoA + FADH2 + H+ + NADH  (mitochondria)
   Genes: ACADS and ECHS1 and HADH and ACAA2
   Evidence: PMID 20195903, 20490924, 17143551

31. Acyl-Coenzyme A Hydrolase, Mitochondrial (MAR10374)
   H2O + hexanoyl-CoA → CoA + H+ + Hexanoate (N-C6:0)  (mitochondria) Closed in the default model.

32. Fatty Acid Beta Oxidation (C6:1->C4:0), Mitochondrial (MAR06279)
   (2E)-hexenoyl-CoA + CoA + H2O + NAD+ → acetyl-CoA + butyryl-CoA + H+ + NADH  (mitochondria)
   Genes: ECHS1 and HADH and ACAA2
   Evidence: PMID 20195903, 20490924, 17143551

33. C161 Transport into the Mitochondria (MAR00104), EC 2.3.1.21
   CoA + hexadecenoylcarnitine(9) ⇌ (2E)-hexadecenoyl-CoA + L-carnitine  (mitochondria)
   Genes: CPT2

34. Beta Oxidation Fatty Acid (MAR00764), EC 4.2.1.74
   (2E)-hexadecenoyl-CoA + 4 CoA + 3 FAD + 4 H2O + 4 NAD+ → 4 acetyl-CoA + 3 FADH2 + 4 H+ + 4 NADH + octanoyl-CoA  (mitochondria)
   Genes: ACADM or ACADS Closed in the default model.

35. Trans-Hexadec-2-Enoyl Coenzyme A Reductase (MAR02028), EC 1.3.1.38
   NADP+ + palmitoyl-CoA ⇌ (2E)-hexadecenoyl-CoA + H+ + NADPH  (mitochondria)
   Genes: PECR or MECR
   Evidence: PMID 12654921

36. Transport of Octadecenoyl Coenzyme A into Mitochondrial Matrix (MAR00109), EC 2.3.1.21
   CoA + octadecenoylcarnitine(5) ⇌ L-carnitine + oleoyl-CoA  (mitochondria)
   Genes: CPT2
   Evidence: PMID 1528846, 1988962

37. Carnitine Transferase (MAR01489)
   CoA + Alpha-Linolenyl Carnitine ⇌ L-carnitine + linolenoyl-CoA  (mitochondria)
   Genes: CPT2

38. Carnitine Transferase (MAR01736)
   CoA + (9Z,12Z,15Z,18Z,21Z)-tetracosapentaenoylcarnitine ⇌ L-carnitine + (9Z,12Z,15Z,18Z,21Z)-tetracosapentaenoyl-CoA  (mitochondria)
   Genes: CPT2

39. Carnitine Transferase (MAR01757)
   CoA + (6Z,9Z,12Z,15Z,18Z)-tetracosapentaenoylcarnitine ⇌ L-carnitine + (6Z,9Z,12Z,15Z,18Z)-tetracosapentaenoyl-CoA  (mitochondria)
   Genes: CPT2

40. Carnitine Transferase (MAR01773), EC 3.6.1.15
   CoA + (9Z,12Z,15Z,18Z)-tetracosatetraenoylcarnitine ⇌ L-carnitine + (9Z,12Z,15Z,18Z)-tetracosatetraenoyl-CoA  (mitochondria)
   Genes: CPT2

41. Active Transport (MAR02340)
   L-carnitine [mitochondria] + propanoyl-CoA [cytosol] → L-carnitine [cytosol] + propanoyl-CoA [mitochondria]
   Evidence: PMID 12133002, 4475632, 5810070 Closed in the default model.

42. Carnitine O-Palmitoyltransferase (MAR00103), EC 2.3.1.21
   L-carnitine + (2E)-hexadecenoyl-CoA ⇌ CoA + hexadecenoylcarnitine(9)  (cytosol)
   Genes: CPT1A or CPT1C or CPT1B

43. C161 Transport into the Mitochondria (MAR00105), EC 2.3.1.21
   hexadecenoylcarnitine(9) [cytosol] ⇌ hexadecenoylcarnitine(9) [mitochondria]
   Genes: SLC25A20

44. Transport of Octadecenoyl Coenzyme A into Mitochondrial Matrix (MAR00108), EC 2.3.1.21
   L-carnitine + oleoyl-CoA → CoA + octadecenoylcarnitine(5)  (cytosol)
   Genes: CPT1A or CPT1C or CPT1B
   Evidence: PMID 1988962 Closed in the default model.

45. C181 Transport into the Mitochondria (MAR00110), EC 2.3.1.21
   octadecenoylcarnitine(5) [cytosol] ⇌ octadecenoylcarnitine(5) [mitochondria]
   Genes: SLC25A20
   Evidence: PMID 14598172

46. Carnitine Octadecenoyl Transferase (MAR11310)
   CoA + octadecenoylcarnitine(5) → L-carnitine + oleoyl-CoA  (cytosol)
   Evidence: PMID 21749716 Closed in the default model.

47. Carnitine O-Palmitoyltransferase (MAR01488), EC 2.3.1.21
   L-carnitine + linolenoyl-CoA ⇌ CoA + Alpha-Linolenyl Carnitine  (cytosol)
   Genes: CPT1A or CPT1C or CPT1B

48. Transport into the Mitochondria (Carnitine) (MAR01491)
   Alpha-Linolenyl Carnitine [cytosol] ⇌ Alpha-Linolenyl Carnitine [mitochondria]
   Genes: SLC25A20

49. Production of Decanoylcarnitine (MAR04457)
   decanoyl-CoA + L-carnitine ⇌ CoA + Decanoyl Carnitine  (cytosol)
   Genes: CPT1A or CPT1C or CPT1B
   Evidence: PMID 18767270, 18075239

50. Transport of Decanoyl Carnitine into Extra Cellular Space (MAR04478)
   Decanoyl Carnitine [cytosol] → Decanoyl Carnitine [extracellular]
   Evidence: PMID 19720082 Closed in the default model.

51. Production of Sebacoylcarnitine (MAR04491)
   L-carnitine + Sebacoyl Coenzyme A → CoA + Sebacoyl Carnitine  (cytosol)
   Genes: CPT1A or CPT1C or CPT1B
   Evidence: PMID 20173117 Closed in the default model.

52. Transport of Sebacoyl Carnitine into Cytosol (MAR04479)
   Sebacoyl Carnitine [peroxisome] ⇌ Sebacoyl Carnitine [cytosol]
   Genes: SLC25A20
   Evidence: PMID 18264800

53. Transport of Sebacoyl Carnitine into Extra Cellular Space (MAR04502)
   Sebacoyl Carnitine [cytosol] → Sebacoyl Carnitine [extracellular]
   Evidence: PMID 6959231, 3119938 Closed in the default model.

54. Production of 3-Ohdecanoylcarnitinec (MAR04504)
   L-carnitine + (S)-hydroxydecanoyl-CoA ⇌ CoA + 3-Hydroxydecanoylcarnitine  (cytosol)
   Genes: CPT1A or CPT1C or CPT1B
   Evidence: PMID 10657396, 15794660

55. Transport of 3-Hydroxydecanoyl Carnitine into Extra Cellular Space (MAR04800)
   3-Hydroxydecanoylcarnitine [cytosol] → 3-Hydroxydecanoylcarnitine [extracellular]
   Evidence: PMID 19720082 Closed in the default model.

56. Production of Dodecanoylcarnitine (MAR04506)
   lauroyl-CoA + L-carnitine → CoA + Lauroyl Carnitine  (cytosol)
   Genes: CPT1A or CPT1C or CPT1B
   Evidence: PMID 12828998, 9498103, 3955080 Closed in the default model.

57. Transport of Lauroyl Carnitine into Extra Cellular Space (MAR04795)
   Lauroyl Carnitine [cytosol] → Lauroyl Carnitine [extracellular]
   Evidence: PMID 21463612, 12828998, 9498103, 20026021 Closed in the default model.

58. Production of 3-Ohdodecanoylcarnitinec (MAR04522)
   L-carnitine + (S)-3-hydroxydodecanoyl-CoA ⇌ CoA + 3-Hydroxydodecanoylcarnitine  (cytosol)
   Genes: CPT1A or CPT1C or CPT1B
   Evidence: PMID 10657396, 15794660

59. Transport of 3-Hydroxydodecanoyl Carnitine into Extra Cellular Space (MAR04794)
   3-Hydroxydodecanoylcarnitine [cytosol] → 3-Hydroxydodecanoylcarnitine [extracellular]
   Evidence: PMID 15535801 Closed in the default model.

60. Production of Myristoylcarnitine (MAR04562)
   L-carnitine + myristoyl-CoA ⇌ CoA + tetradecanoylcarnitine  (cytosol)
   Genes: CPT1A or CPT1C or CPT1B
   Evidence: PMID 19137688, 15653102, 12403251

61. Production of 3-Hydroxytetradecenoyl Carnitine (MAR04571)
   L-carnitine + 3-Hydroxy Tetradecenoyl-7 Coenzyme A ⇌ CoA + 3-Hydroxy Tetradecenoyl-7-Carnitine  (cytosol)
   Genes: CPT1A or CPT1C or CPT1B
   Evidence: PMID 21281499

62. Excretion of 3-Hydroxy Tetradecenoyl-7-Carnitine (MAR04576)
   3-Hydroxy Tetradecenoyl-7-Carnitine [cytosol] → 3-Hydroxy Tetradecenoyl-7-Carnitine [extracellular]
   Evidence: PMID 21281499 Closed in the default model.

63. Production of Tetradecadienoylcarnitine (MAR04581)
   L-carnitine + Tetradecadienoyl Coenzyme A → CoA + Tetradecadienoyl Carnitine  (cytosol)
   Genes: CPT1A or CPT1C or CPT1B
   Evidence: PMID 11433098 Closed in the default model.

64. Transport of Tetradecadienoyl Carnitine into Extra Cellular Space (MAR06856)
   Tetradecadienoyl Carnitine [cytosol] → Tetradecadienoyl Carnitine [extracellular]
   Evidence: PMID 19720082 Closed in the default model.

65. Production of 3-Hydroxytetradeca Dienoyl Carnitine (MAR04598)
   L-carnitine + 3-Hydroxy Trans5,8Tetradecadienoyl Coenzyme A ⇌ CoA + 3-Hydroxy Trans5,8Tetradecadienoyl Carnitine  (cytosol)
   Genes: CPT1A or CPT1C or CPT1B
   Evidence: PMID 21281499

66. Excretion of 3-Hydroxy Trans5,8Tetradecadienoyl Carnitine (MAR04609)
   3-Hydroxy Trans5,8Tetradecadienoyl Carnitine [cytosol] → 3-Hydroxy Trans5,8Tetradecadienoyl Carnitine [extracellular]
   Evidence: PMID 21281499 Closed in the default model.

67. Production of 3-Hydroxytetradecanoylcarnitine (MAR04610)
   L-carnitine + (S)-3-hydroxytetradecanoyl-CoA ⇌ CoA + 3-Hydroxy-Tetradecanoyl Carnitine  (cytosol)
   Genes: CPT1A or CPT1C or CPT1B
   Evidence: PMID 15896654

68. Transport of 3-Hydroxy-Tetradecanoyl Carnitine into Extra Cellular Space (MAR06590)
   3-Hydroxy-Tetradecanoyl Carnitine [cytosol] → 3-Hydroxy-Tetradecanoyl Carnitine [extracellular]
   Evidence: PMID 20583174 Closed in the default model.

69. Production of 3-Hydroxyhexadecenoylcarnitine (MAR04613)
   L-carnitine + 3-Hydroxyhexadecenoyl Coenzyme A ⇌ CoA + 3-Hydroxyhexadecenoylcarnitine  (cytosol)
   Genes: CPT1A or CPT1C or CPT1B
   Evidence: PMID 15794660

70. Transport of 3-Hydroxyhexadecenoyl Carnitine into Extra Cellular Space (MAR06494)
   3-Hydroxyhexadecenoylcarnitine [cytosol] → 3-Hydroxyhexadecenoylcarnitine [extracellular]
   Evidence: PMID 19720082 Closed in the default model.

71. Production of 3-Hydroxy Hexadecadienoyl Carnitine (MAR04620)
   L-carnitine + 3-Hydroxy Trans7,10-Hexadecadienoyl Coenzyme A ⇌ CoA + 3-Hydroxy Trans7,10-Hexadecadienoyl Carnitine  (cytosol)
   Genes: CPT1A or CPT1C or CPT1B
   Evidence: PMID 21281499

72. Excretion of 3-Hydroxy Trans7,10-Hexadecadienoyl Carnitine (MAR04622)
   3-Hydroxy Trans7,10-Hexadecadienoyl Carnitine [cytosol] → 3-Hydroxy Trans7,10-Hexadecadienoyl Carnitine [extracellular]
   Evidence: PMID 21281499 Closed in the default model.

73. Production of Hexadecanedioylcarnitine (MAR04624)
   L-carnitine + Hexadecanedioyl Coenzyme A ⇌ CoA + Hexadecanedioic Acid Mono-L-Carnitine Ester  (cytosol)
   Genes: CPT1A or CPT1C or CPT1B
   Evidence: PMID 20173117

74. Transport of Hexadecanedioic Acid Mono-L-Carnitine Ester into Extra Cellular Space (MAR04626)
   Hexadecanedioic Acid Mono-L-Carnitine Ester [cytosol] → Hexadecanedioic Acid Mono-L-Carnitine Ester [extracellular]
   Evidence: PMID 2064600 Closed in the default model.

75. Production of 3-Hydroxyhexadecanoylcarnitinec (MAR04634)
   L-carnitine + 3-Hydroxyhexadecanoyl Coenzyme A ⇌ CoA + 3-Hydroxyhexadecanoylcarnitine  (cytosol)
   Genes: CPT1A or CPT1C or CPT1B
   Evidence: PMID 15794660

76. Transport of 3-Hydroxyhexadecanoyl Carnitine into Extra Cellular Space (MAR06497)
   3-Hydroxyhexadecanoylcarnitine [cytosol] → 3-Hydroxyhexadecanoylcarnitine [extracellular]
   Evidence: PMID 19720082 Closed in the default model.

77. Production of 3-Hydroxyoctadecadienoylcarnitine (MAR04638)
   L-carnitine + 3-Hydroxyoctadecadienoyl Coenzyme A ⇌ CoA + 3-Hydroxyoctadecadienoylcarnitine  (cytosol)
   Genes: CPT1A or CPT1C or CPT1B
   Evidence: PMID 15794660

78. Transport of 3-Hydroxyoctadecadienoyl Carnitine into Extra Cellular Space (MAR06541)
   3-Hydroxyoctadecadienoylcarnitine [cytosol] → 3-Hydroxyoctadecadienoylcarnitine [extracellular] Closed in the default model.

79. Production of 3-Hydroxyoctadecanoylcarnitine (MAR04639)
   L-carnitine + (S)-3-Hydroxyoctadecanoyl Coenzyme A ⇌ CoA + 3-Hydroxyoctadecanoyl Carnitine  (cytosol)
   Genes: CPT1A or CPT1C or CPT1B
   Evidence: PMID 7977144

80. Transport of 3-Hydroxyoctadecanoyl Carnitine into Extra Cellular Space (MAR06582)
   3-Hydroxyoctadecanoyl Carnitine [cytosol] → 3-Hydroxyoctadecanoyl Carnitine [extracellular]
   Evidence: PMID 19720082 Closed in the default model.

81. Production of 3-Hydroxybytyryl Carnitinec (MAR04671)
   L-carnitine + (R)-3-hydroxybutanoyl-CoA ⇌ CoA + 3-Hydroxy Butyryl Carnitine  (cytosol)
   Genes: CPT1A or CPT1C or CPT1B
   Evidence: PMID 17442642

82. Transport of 3-Hydroxy Butyryl Carnitine into Extra Cellular Space (MAR04455)
   3-Hydroxy Butyryl Carnitine [cytosol] → 3-Hydroxy Butyryl Carnitine [extracellular]
   Evidence: PMID 20157782, 17347912, 11489939 Closed in the default model.

83. Production of Isovalerylcarnitine (MAR04707)
   L-carnitine + isovaleryl-CoA ⇌ CoA + Isovaleryl Carnitine  (cytosol)
   Genes: CPT1A or CPT1C or CPT1B
   Evidence: PMID 20807522, 20591710

84. Transport of Isovaleryl Carnitine into the Extra Cellular Space (MAR06594)
   Isovaleryl Carnitine [cytosol] → Isovaleryl Carnitine [extracellular]
   Evidence: PMID 19720082 Closed in the default model.

85. Production of Tiglylcarnitine (MAR04711)
   L-carnitine + tiglyl-CoA ⇌ CoA + Tiglyl Carnitine  (cytosol)
   Genes: CPT1A or CPT1C or CPT1B
   Evidence: PMID 8930414, 14518824

86. Transport of Tiglyl Carnitine into the Extra Cellular Fluid (MAR06858)
   Tiglyl Carnitine [cytosol] → Tiglyl Carnitine [extracellular]
   Evidence: PMID 20157782 Closed in the default model.

87. Production of Hexanoylcarnitine (MAR04719)
   hexanoyl-CoA + L-carnitine → CoA + Hexanoyl Carnitine  (cytosol)
   Genes: CPT1A or CPT1C or CPT1B
   Evidence: PMID 8214594, 8496747, 8491807 Closed in the default model.

88. Transport of Hexanoyl Carnitine into the Extra Cellular Fluid (MAR04724)
   Hexanoyl Carnitine [cytosol] → Hexanoyl Carnitine [extracellular]
   Evidence: PMID 19720082 Closed in the default model.

89. Production of Adipoylcarnitine (MAR04745)
   L-carnitine + Adipoyl Coenzyme A → CoA + Adipoyl Carnitine  (cytosol)
   Genes: CPT1A or CPT1C or CPT1B Closed in the default model.

90. Transport of Adipoyl Carnitine into Cytosol (MAR04728)
   Adipoyl Carnitine [peroxisome] ⇌ Adipoyl Carnitine [cytosol]
   Genes: SLC25A20
   Evidence: PMID 18264800

91. Transport of Adipoyl Carnitine into the Extra Cellular Fluid (MAR04747)
   Adipoyl Carnitine [cytosol] → Adipoyl Carnitine [extracellular]
   Evidence: PMID 19720082 Closed in the default model.

92. Production of Suberylcarnitine (MAR04759)
   L-carnitine + Suberyl Coenzyme A → CoA + Suberyl Carnitine  (cytosol)
   Genes: CPT1A or CPT1C or CPT1B Closed in the default model.

93. Transport of Suberyl Carnitine into the Extra Cellular Space (MAR04761)
   Suberyl Carnitine [cytosol] → Suberyl Carnitine [extracellular]
   Evidence: PMID 6959231 Closed in the default model.

94. Transport of Suberyl Carnitine into Cytosol (MAR06825)
   Suberyl Carnitine [peroxisome] ⇌ Suberyl Carnitine [cytosol]
   Genes: SLC25A20
   Evidence: PMID 18264800

95. Formation of Dodecanedioyl Carnitine (MAR05104)
   L-carnitine + Dodecanedioyl Coenzyme A → CoA + Dodecanedioyl Carnitine  (cytosol)
   Genes: CPT1A or CPT1C or CPT1B
   Evidence: PMID 16146704 Closed in the default model.

96. Excretion of Dodecanedioyl Carnitine (MAR04517)
   Dodecanedioyl Carnitine [cytosol] → Dodecanedioyl Carnitine [extracellular]
   Evidence: PMID 16146704 Closed in the default model.

97. Transport of Dodecanedioyl Carnitine into Cytosol (MAR05103)
   Dodecanedioyl Carnitine [peroxisome] ⇌ Dodecanedioyl Carnitine [cytosol]
   Genes: SLC25A20
   Evidence: PMID 18264800

98. Malonylcoa->Malonylcarnitine (MAR05434)
   L-carnitine + malonyl-CoA → CoA + Malonyl Carnitine  (cytosol)
   Genes: CPT1A or CPT1C or CPT1B
   Evidence: PMID 12651823, 18192268 Closed in the default model.

99. Transport of Malonyl Carnitine into Extra Cellular Space (MAR04653)
   Malonyl Carnitine [cytosol] → Malonyl Carnitine [extracellular]
   Evidence: PMID 19720082 Closed in the default model.

100. Succ->C4Dcc (MAR05456)
   L-carnitine + succinyl-CoA ⇌ CoA + Succinyl Carnitine  (cytosol)
   Genes: CPT1A or CPT1C or CPT1B
   Evidence: PMID 15060085

101. Transport of Succinyl Carnitine into Cytosol (MAR04661)
   Succinyl Carnitine [peroxisome] ⇌ Succinyl Carnitine [cytosol]
   Genes: SLC25A20
   Evidence: PMID 18264800

102. Transport of Succinyl Carnitine into the Extra Cellular Space (MAR04669)
   Succinyl Carnitine [cytosol] → Succinyl Carnitine [extracellular]
   Evidence: PMID 9266369 Closed in the default model.

103. Production of Glutaryl Carnitine (MAR05991)
   H+ + L-carnitine + glutaryl-CoA ⇌ CoA + Glutaryl Carnitine  (cytosol)
   Genes: CPT1A or CPT1C or CPT1B
   Evidence: PMID 16602100

104. Transport of Glutaryl Carnitine into the Extra Cellular Fluid (MAR04713)
   Glutaryl Carnitine [cytosol] → Glutaryl Carnitine [extracellular]
   Evidence: PMID 19720082 Closed in the default model.

105. (3-Hydroxyisovalerylcoa->3-Hydroxyisovalerylcarnitine) (MAR06278)
   L-carnitine + 3-Hydroxyisovaleryl Coenzyme A ⇌ CoA + 3-Hydroxy-Isovaleryl Carnitine  (cytosol)
   Genes: CPT1A or CPT1C or CPT1B
   Evidence: PMID 8582058

106. Transport of 3-Hydroxy-Isovaleryl Carnitine into Extra Cellular Space (MAR06504)
   3-Hydroxy-Isovaleryl Carnitine [cytosol] → 3-Hydroxy-Isovaleryl Carnitine [extracellular]
   Evidence: PMID 19720082 Closed in the default model.

107. Transport of 11-Octadecenoyl Carnitine into the Mitochondrial Matrix (MAR06598)
   L-carnitine + 11-Octadecenoyl Coenzyme A ⇌ CoA + 11-Octadecenoyl Carnitine  (cytosol)
   Genes: CPT1A or CPT1C or CPT1B

108. Transport of 11-Octadecenoyl Carnitine into the Mitochondrial Matrix (MAR06599)
   11-Octadecenoyl Carnitine [cytosol] ⇌ 11-Octadecenoyl Carnitine [mitochondria]
   Genes: SLC25A20

109. Transport of 11-Octadecenoyl Carnitine into the Mitochondrial Matrix (MAR06600)
   CoA + 11-Octadecenoyl Carnitine ⇌ L-carnitine + 11-Octadecenoyl Coenzyme A  (mitochondria)
   Genes: CPT2

110. Beta Oxidation Fatty Acid (MAR00780), EC 4.2.1.74
   5 CoA + 4 FAD + 5 H2O + 5 NAD+ + 11-Octadecenoyl Coenzyme A → 5 acetyl-CoA + 4 FADH2 + 5 H+ + 5 NADH + octanoyl-CoA  (mitochondria)
   Genes: ACADM or ACADS Closed in the default model.

111. Fatty Acid Beta Oxidation (C18:1->C16:1), Mitochondrial (MAR05345)
   CoA + FAD + H2O + NAD+ + 11-Octadecenoyl Coenzyme A → acetyl-CoA + FADH2 + H+ + NADH + palmitoleoyl-CoA  (mitochondria)
   Genes: ACADVL and HADHA and HADHB
   Evidence: PMID 20195903, 20490924, 17143551

112. Beta Oxidation Fatty Acid (MAR00772), EC 4.2.1.74
   4 CoA + 3 FAD + 4 H2O + 4 NAD+ + palmitoleoyl-CoA → 4 acetyl-CoA + 3 FADH2 + 4 H+ + 4 NADH + octanoyl-CoA  (mitochondria)
   Genes: ACADM or ACADS Closed in the default model.

113. Fatty Acid Beta Oxidation (C16:1->C14:1), Mitochondrial (MAR05188)
   CoA + FAD + H2O + NAD+ + palmitoleoyl-CoA → acetyl-CoA + FADH2 + H+ + NADH + 7-Tetradecenoyl Coenzyme A  (mitochondria)
   Genes: ACADVL and HADHA and HADHB
   Evidence: PMID 20195903, 20490924, 17143551

114. Fatty Acid Beta Oxidation (C14:1->C12:1), Mitochondrial (MAR05111)
   CoA + FAD + H2O + NAD+ + 7-Tetradecenoyl Coenzyme A → acetyl-CoA + FADH2 + H+ + NADH + 5-Dodecenoyl Coenzyme A  (mitochondria)
   Genes: ACADVL and HADHA and HADHB
   Evidence: PMID 20195903, 20490924, 17143551

115. Fatty Acid Beta Oxidation (C12:1->C10:1), Mitochondrial (MAR05044)
   CoA + FAD + H2O + NAD+ + 5-Dodecenoyl Coenzyme A → acetyl-CoA + FADH2 + H+ + NADH + trans-3-decenoyl-CoA  (mitochondria)
   Genes: ACADM and ECHS1 and HADH and ACAA2
   Evidence: PMID 20195903, 20490924, 17143551

116. Fatty Acid Beta Oxidation (C14:1->C14:1Oh), Mitochondrial (MAR05120)
   FAD + H2O + 7-Tetradecenoyl Coenzyme A → FADH2 + 3-Hydroxy Tetradecenoyl-7 Coenzyme A  (mitochondria)
   Genes: ACADVL and HADHA
   Evidence: PMID 21281499

117. Transport of 3-Hydroxytetradecenoyl Coenzyme A from Mitochondria into Cytosol (MAR04566)
   3-Hydroxy Tetradecenoyl-7 Coenzyme A [mitochondria] ⇌ 3-Hydroxy Tetradecenoyl-7 Coenzyme A [cytosol]
   Genes: DBI
   Evidence: PMID 20511713, 11859412, 16908521, 8001684

118. Production of 3-Hydroxyhexadecenoylcoa (MAR05190)
   FAD + H2O + palmitoleoyl-CoA → FADH2 + 3-Hydroxyhexadecenoyl Coenzyme A  (mitochondria)
   Genes: ACADVL and HADHA
   Evidence: PMID 9510849, 10657369

119. Transport of 3-Hydroxyhexadecenoylcoa from Mitochondria into the Cytosol (MAR06493)
   3-Hydroxyhexadecenoyl Coenzyme A [mitochondria] ⇌ 3-Hydroxyhexadecenoyl Coenzyme A [cytosol]
   Genes: DBI
   Evidence: PMID 20511713, 11859412, 16908521, 8001684

120. Beta Oxidation of Fatty Acid (MAR00789), EC 4.2.1.74
   5 CoA + 2 FAD + 5 H2O + linolenoyl-CoA + 5 NAD+ → 5 acetyl-CoA + 2 FADH2 + 5 H+ + 5 NADH + octanoyl-CoA  (mitochondria)
   Genes: ACADM or ACADS Closed in the default model.

121. Fatty Acid Beta Oxidation (C18:3->C16:3), Mitochondrial (MAR05359)
   CoA + FAD + H2O + linolenoyl-CoA + NAD+ → acetyl-CoA + FADH2 + H+ + NADH + 7,10,13-Hexadecatrienoyl Coenzyme A  (mitochondria)
   Genes: ACADVL and HADHA and HADHB
   Evidence: PMID 20195903, 20490924, 17143551

122. Fatty Acid Beta Oxidation (C16:3->C14:3), Mitochondrial (MAR05194)
   CoA + FAD + H2O + NAD+ + 7,10,13-Hexadecatrienoyl Coenzyme A → acetyl-CoA + FADH2 + H+ + NADH + 5,8,11-Tetradecatrienoyl Coenzyme A  (mitochondria)
   Genes: ACADVL and HADHA and HADHB
   Evidence: PMID 20195903, 20490924, 17143551

123. Fatty Acid Beta Oxidation (C14:3->C12:3), Mitochondrial (MAR05177)
   CoA + FAD + H2O + NAD+ + 5,8,11-Tetradecatrienoyl Coenzyme A → acetyl-CoA + FADH2 + H+ + NADH + 3,6,9-Dodecatrienoyl Coenzyme A  (mitochondria)
   Genes: ACADVL and HADHA and HADHB
   Evidence: PMID 20195903, 20490924, 17143551

124. Isomerization (C12:3), Mitochondrial (MAR05090)
   3,6,9-Dodecatrienoyl Coenzyme A → 2,6,9-Dodecatrienoyl Coenzyme A  (mitochondria)
   Genes: ECI1
   Evidence: PMID 15351645

125. Fatty Acid Beta Oxidation (C12:3->C10:2), Mitochondrial (MAR05083)
   CoA + H2O + NAD+ + 2,6,9-Dodecatrienoyl Coenzyme A → acetyl-CoA + H+ + NADH + 4,7-Decadienoyl Coenzyme A  (mitochondria)
   Genes: ECHS1 and HADH and ACAA2
   Evidence: PMID 20195903, 20490924, 17143551

126. Fatty Acid Beta Oxidation (C10:2->C10:3), Mitochondrial (MAR04978)
   FAD + 4,7-Decadienoyl Coenzyme A → FADH2 + 2,4,7-Decatrienoyl Coenzyme A  (mitochondria)
   Genes: ACADM
   Evidence: PMID 15337167

127. Fatty Acid Beta Oxidation (C10:3->C10:2), Mitochondrial (MAR05001)
   H+ + NADPH + 2,4,7-Decatrienoyl Coenzyme A → NADP+ + 3,7-Decadienoyl Coenzyme A  (mitochondria)
   Genes: DECR1
   Evidence: PMID 7818482

128. Isomerization (C10:2), Mitochondrial (MAR04988)
   3,7-Decadienoyl Coenzyme A → 2,7-Decadienoyl Coenzyme A  (mitochondria)
   Genes: ECI1
   Evidence: PMID 15351645

129. Fatty Acid Beta Oxidation (C10:2->C8:1), Mitochondrial (MAR04984)
   CoA + H2O + NAD+ + 2,7-Decadienoyl Coenzyme A → acetyl-CoA + H+ + NADH + 5-Octenoyl Coenzyme A  (mitochondria)
   Genes: ECHS1 and HADH and ACAA2
   Evidence: PMID 20195903, 20490924, 17143551

130. Fatty Acid Beta Oxidation (C8:1->C6:1), Mitochondrial (MAR06320)
   CoA + FAD + H2O + NAD+ + 5-Octenoyl Coenzyme A → acetyl-CoA + FADH2 + H+ + NADH + 3-Hexenoyl Coenzyme A  (mitochondria)
   Genes: ACADM and ECHS1 and HADH and ACAA2
   Evidence: PMID 20195903, 20490924, 17143551

131. Isomerization (C6:1), Mitochondrial (MAR06281)
   3-Hexenoyl Coenzyme A → (2E)-hexenoyl-CoA  (mitochondria)
   Genes: ECI1
   Evidence: PMID 15351645

132. Hydrolysis of 7, 10, 13-Hexadecatrienoylcoa to 7, 10, 13-Hexadecatrienoic Acid (MAR11740), EC 3.1.2.2
   H2O + 7,10,13-Hexadecatrienoyl Coenzyme A → CoA + H+ + (Z,Z,Z)-7,10,13-Hexadecatrienoic Acid  (mitochondria)
   Genes: ACOT7 or ACOT8 or ACOT13 or ACOT2
   Evidence: PMID 11755680

133. Beta Oxidation Fatty Acid (MAR00784), EC 4.2.1.74
   5 CoA + 4 FAD + 5 H2O + 5 NAD+ + oleoyl-CoA → 5 acetyl-CoA + 4 FADH2 + 5 H+ + 5 NADH + octanoyl-CoA  (mitochondria)
   Genes: ACADM or ACADS Closed in the default model.

134. Fatty-Acid- Coenzyme A Ligase (MAR00740), EC 6.2.1.3
   ATP + CoA + Phytanate ⇌ AMP + phytanoyl-CoA + PPi  (cytosol)
   Genes: SLC27A2

135. Fatty-Acid- Coenzyme A Ligase (Butanoate), Mitochondrial (MAR00742), EC 6.2.1.2
   ATP + CoA + butyrate → AMP + butyryl-CoA + PPi  (mitochondria)
   Genes: ACSM1
   Evidence: PMID 11470804, 3297476

136. Beta Oxidation of Long Chain Fatty Acid (Odd Chain) (MAR00774), EC 1.3.99.3
   7 CoA + 7 FAD + 7 H2O + heptadecanoyl-CoA + 7 NAD+ → 7 acetyl-CoA + 7 FADH2 + 7 H+ + 7 NADH + propanoyl-CoA  (mitochondria)
   Genes: ACADM
   Evidence: PMID 2565344

137. Beta Oxidation of Fatty Acid (MAR00785), EC 4.2.1.74
   5 CoA + 3 FAD + 5 H2O + linoleoyl-CoA + 5 NAD+ → 5 acetyl-CoA + 3 FADH2 + 5 H+ + 5 NADH + octanoyl-CoA  (mitochondria)
   Genes: ACADM or ACADS Closed in the default model.

138. Beta Oxidation of Fatty Acid (MAR00788), EC 4.2.1.74
   (6Z,9Z)-octadecadienoyl-CoA + 5 CoA + 3 FAD + 5 H2O + 5 NAD+ → 5 acetyl-CoA + 3 FADH2 + 5 H+ + 5 NADH + octanoyl-CoA  (mitochondria)
   Genes: ACADM or ACADS Closed in the default model.

139. Beta Oxidation of Long Chain Fatty Acid (MAR00869), EC 4.2.1.74
   CoA + eicosanoyl-CoA + FAD + H2O + NAD+ → acetyl-CoA + FADH2 + H+ + NADH + stearoyl-CoA  (mitochondria)
   Genes: ACADM or ACADS Closed in the default model.

140. Beta Oxidation of Long Chain Fatty Acid (MAR00776), EC 1.3.99.3
   CoA + FAD + H2O + NAD+ + stearoyl-CoA → acetyl-CoA + FADH2 + H+ + NADH + palmitoyl-CoA  (mitochondria)
   Genes: ACADM or ACADS
   Evidence: PMID 2565344, 3035565 Closed in the default model.

141. Beta Oxidation of Long Chain Fatty Acid (MAR00756), EC 1.3.99.3
   7 CoA + 7 FAD + 7 H2O + 7 NAD+ + palmitoyl-CoA → 8 acetyl-CoA + 7 FADH2 + 7 H+ + 7 NADH  (mitochondria)
   Genes: ACADM or ACADS
   Evidence: PMID 2565344, 3035565 Closed in the default model.

142. Beta Oxidation of Long Chain Fatty Acid (MAR00757), EC 4.2.1.74
   4 CoA + 4 FAD + 4 H2O + 4 NAD+ + palmitoyl-CoA → 4 acetyl-CoA + 4 FADH2 + 4 H+ + 4 NADH + octanoyl-CoA  (mitochondria)
   Genes: ACADM or ACADS Closed in the default model.

143. Palmitoyl Coenzyme A:Oxygen 2-Oxidoreductase (MAR02035), EC 1.3.99.3
   palmitoyl-CoA + ubiquinone → (2E)-hexadecenoyl-CoA + ubiquinol  (mitochondria)
   Genes: ACADVL or ACOX3 or ACADL or ACADM or ACOX1
   Evidence: PMID 17603022, 1774065, 3597357, 6240978, 7876265 Closed in the default model.

144. Fatty Acid Beta Oxidation (C16->C14), Mitochondrial (MAR05325)
   CoA + FAD + H2O + NAD+ + palmitoyl-CoA → acetyl-CoA + FADH2 + H+ + myristoyl-CoA + NADH  (mitochondria)
   Genes: ACADVL and HADHA and HADHB
   Evidence: PMID 20195903, 20490924, 17143551

145. Beta Oxidation of Long Chain Fatty Acid (MAR00752), EC 1.3.99.3
   6 CoA + 6 FAD + 6 H2O + myristoyl-CoA + 6 NAD+ → 7 acetyl-CoA + 6 FADH2 + 6 H+ + 6 NADH  (mitochondria)
   Genes: ACADM or ACADS
   Evidence: PMID 2565344 Closed in the default model.

146. Trans-Tetradec-2-Enoyl Coenzyme A Reductase (MAR02183), EC 1.3.1.38
   myristoyl-CoA + NADP+ ⇌ (2E)-tetradecenoyl-CoA + H+ + NADPH  (mitochondria)
   Genes: PECR or MECR
   Evidence: PMID 12654921

147. Acyl-CoA Oxidase (MAR02370), EC 1.3.3.6
   myristoyl-CoA + ubiquinone → (2E)-tetradecenoyl-CoA + ubiquinol  (mitochondria)
   Genes: ACOX3 or ACOX1
   Evidence: PMID 17603022, 1774065, 3597357, 6240978, 7876265 Closed in the default model.

148. Fatty Acid Beta Oxidation (C14->C12), Mitochondrial (MAR05179)
   CoA + FAD + H2O + myristoyl-CoA + NAD+ → acetyl-CoA + FADH2 + H+ + lauroyl-CoA + NADH  (mitochondria)
   Genes: ACADVL and HADHA and HADHB
   Evidence: PMID 20195903, 20490924, 17143551

149. Trans-Dodec-2-Enoyl Coenzyme A Reductase (MAR02149), EC 1.3.1.38
   lauroyl-CoA + NADP+ → (2E)-dodecenoyl-CoA + H+ + NADPH  (mitochondria)
   Genes: PECR or MECR
   Evidence: PMID 12654921 Closed in the default model.

150. Acyl-CoA Oxidase (MAR02367), EC 1.3.3.6
   lauroyl-CoA + ubiquinone → (2E)-dodecenoyl-CoA + ubiquinol  (mitochondria)
   Genes: ACOX3 or ACOX1
   Evidence: PMID 17603022, 1774065, 3597357, 6240978, 7876265 Closed in the default model.

151. Fatty Acid Beta Oxidation (C12->C10), Mitochondrial (MAR05095)
   CoA + FAD + H2O + lauroyl-CoA + NAD+ → acetyl-CoA + decanoyl-CoA + FADH2 + H+ + NADH  (mitochondria)
   Genes: ACADM and ECHS1 and HADH and ACAA2
   Evidence: PMID 20195903, 20490924, 17143551

152. Trans-Dec-2-Enoyl Coenzyme A Reductase (MAR02187), EC 1.3.1.38
   decanoyl-CoA + NADP+ → (2E)-decenoyl-CoA + H+ + NADPH  (mitochondria)
   Genes: PECR or MECR
   Evidence: PMID 12654921 Closed in the default model.

153. Fatty Acid Beta Oxidation (C10:1->C8), Mitochondrial (MAR04967)
   (2E)-decenoyl-CoA + CoA + H2O + NAD+ → acetyl-CoA + H+ + NADH + octanoyl-CoA  (mitochondria)
   Genes: ECHS1 and HADH and ACAA2
   Evidence: PMID 20195903, 20490924, 17143551

154. Acyl-CoA Oxidase (MAR02373), EC 1.3.3.6
   decanoyl-CoA + ubiquinone → (2E)-decenoyl-CoA + ubiquinol  (mitochondria)
   Genes: ACOX3 or ACOX1
   Evidence: PMID 17603022, 1774065, 3597357, 6240978, 7876265 Closed in the default model.

155. Fatty Acid Beta Oxidation (C10->Ohc10), Mitochondrial (MAR05019)
   decanoyl-CoA + FAD + H2O → (S)-hydroxydecanoyl-CoA + FADH2  (mitochondria)
   Genes: ACADM and ECHS1
   Evidence: PMID 1730577, 1912723, 7318031

156. Transport of (S)-3-Hydroxydecanoyl Coenzyme A from Mitochondria into the Cytosol (MAR06487)
   (S)-hydroxydecanoyl-CoA [mitochondria] ⇌ (S)-hydroxydecanoyl-CoA [cytosol]
   Genes: DBI
   Evidence: PMID 20511713, 11859412, 16908521, 8001684

157. Fatty Acid Beta Oxidation (C10->C8), Mitochondrial (MAR05024)
   CoA + decanoyl-CoA + FAD + H2O + NAD+ → acetyl-CoA + FADH2 + H+ + NADH + octanoyl-CoA  (mitochondria)
   Genes: ACADM and ECHS1 and HADH and ACAA2
   Evidence: PMID 20195903, 20490924, 17143551

158. Fatty Acid Beta Oxidation (C12->Ohc12), Mitochondrial (MAR05098)
   FAD + H2O + lauroyl-CoA → (S)-3-hydroxydodecanoyl-CoA + FADH2  (mitochondria)
   Genes: ACADM and ECHS1
   Evidence: PMID 1730577

159. Transport of (S)-3-Hydroxydodecanoyl Coenzyme A from Mitochondria into the Cytosol (MAR06489)
   (S)-3-hydroxydodecanoyl-CoA [mitochondria] ⇌ (S)-3-hydroxydodecanoyl-CoA [cytosol]
   Genes: DBI
   Evidence: PMID 20511713, 11859412, 16908521, 8001684